KBase model GCF_000724775.3: One carbon pool by folate
Organism: Lysinibacillus fusiformis
8 reactions and 7 genes.
The model file names no subsystems; reactions are grouped by the subsystem or pathway that their identifiers have in BiGG, VMH, KEGG or MetaCyc, so a group may be only a fragment of its pathway.

- NADP + 5-Methyltetrahydrofolate <-> NADPH + H+ + 5-10-Methylenetetrahydrofolate in the cytosol. 5-methyltetrahydrofolate:NADP+ oxidoreductase (EC 1.5.1.20), encoded by HR49_RS03110.
- NADP + 5-10-Methylenetetrahydrofolate <-> NADPH + 5-10-Methenyltetrahydrofolate in the cytosol. 5,10-methylenetetrahydrofolate:NADP+ oxidoreductase (EC 1.5.1.5), encoded by folD.
- H2O + 5-10-Methenyltetrahydrofolate <-> H+ + 10-Formyltetrahydrofolate in the cytosol. 5,10-Methenyltetrahydrofolate 5-hydrolase(decyclizing) (EC 3.5.4.9), encoded by HR49_RS15205 or folD.
- ATP + Formate + Tetrahydrofolate <-> ADP + Phosphate + 10-Formyltetrahydrofolate in the cytosol. Formate:tetrahydrofolate ligase (ADP-forming) (EC 6.3.4.3), encoded by HR49_RS15205.
- NAD + 5-Methyltetrahydrofolate <-> NADH + H+ + 5-10-Methylenetetrahydrofolate in the cytosol. 5-methyltetrahydrofolate:NAD+ oxidoreductase (EC 1.5.1.20), encoded by HR49_RS03110.
- ATP + 5-Formyltetrahydrofolate -> ADP + Phosphate + 5-10-Methenyltetrahydrofolate in the cytosol. 5-Formyltetrahydrofolate cyclo-ligase (ADP-forming) (EC 6.3.3.2), encoded by HR49_RS08360.
- NADP + Tetrahydrofolate <-> NADPH + H+ + Dihydrofolate in the cytosol. 5,6,7,8-Tetrahydrofolate:NADP+ oxidoreductase (EC 1.5.1.3), encoded by HR49_RS14190 and HR49_RS12965 and HR49_RS10840.
- NADP + Dihydrofolate <-> NADPH + H+ + Folate in the cytosol. Dihydrofolate:NADP+ oxidoreductase (EC 1.5.1.3), encoded by HR49_RS14190 and HR49_RS12965 and HR49_RS10840.